Cardiolipin Biosynthesis CL(18:1(9Z)/22:5(7Z,10Z,13Z,16Z,19Z)/16:0/22:5(7Z,10Z,13Z,16Z,19Z)) (SMP0655106)

Organism: Rattus norvegicus
Category: Metabolite Pathway / Metabolic

Description
Cardiolipin (CL) is an important component of the inner mitochondrial membrane where it constitutes about 20% of the total lipid composition. It is essential for the optimal function of numerous enzymes that are involved in mitochondrial energy metabolism (Wikipedia). Cardiolipin biosynthesis occurs mainly in the mitochondria, but there also exists an alternative synthesis route for CDP-diacylglycerol that takes place in the endoplasmic reticulum. This second route may supplement this pathway. All membrane-localized enzymes are coloured dark green in the image. First, dihydroxyacetone phosphate (or glycerone phosphate) from glycolysis is used by the cytosolic enzyme glycerol-3-phosphate dehydrogenase [NAD(+)] to synthesize sn-glycerol 3-phosphate. Second, the mitochondrial outer membrane enzyme glycerol-3-phosphate acyltransferase esterifies an acyl-group to the sn-1 position of sn-glycerol 3-phosphate to form 1-acyl-sn-glycerol 3-phosphate (lysophosphatidic acid or LPA). Third, the enzyme 1-acyl-sn-glycerol-3-phosphate acyltransferase converts LPA into phosphatidic acid (PA or 1,2-diacyl-sn-glycerol 3-phosphate) by esterifying an acyl-group to the sn-2 position of the glycerol backbone. PA is then transferred to the inner mitochondrial membrane to continue cardiolipin synthesis. Fourth, magnesium-dependent phosphatidate cytidylyltransferase catalyzes the conversion of PA into CDP-diacylglycerol. Fifth, CDP-diacylglycerol--glycerol-3-phosphate 3-phosphatidyltransferase synthesizes phosphatidylglycerophosphate (PGP). Sixth, phosphatidylglycerophosphatase and protein-tyrosine phosphatase dephosphorylates PGP to form phosphatidylglycerol (PG). Last, cardiolipin synthase catalyzes the synthesis of cardiolipin by transferring a phosphatidyl group from a second CDP-diacylglycerol to PG. It requires a divalent metal cation cofactor.

References
PMID 15057822, PMID 22673903, PMID 15489334, PMID 15632090